Glyoxylate and dicarboxylate metabolism in Escherichia coli KTE93
Subsystem of AGORA2 Escherichia coli KTE93, a genome-scale metabolic model of Escherichia coli KTE93, version 2.01. It holds 20 reactions and 40 genes.

1. 2-Hydroxy-3-oxoadipate glyoxylate-lyase (carboxylating) (2H3OGL)
   2-Hydroxy-3-oxoadipate + CO2 <-> 2-Oxoglutarate + glyoxylate + H+  (cytosol)
   Genes: A1WE_RS10820

2. glyoxalate carboligase (GLXCL), EC 4.1.1.47
   2 glyoxylate + H+ -> 2-Hydroxy-3-oxopropanoate + CO2  (cytosol)
   Genes: WP_001350201.1 or A1WE_RS20130

3. hydroxypyruvate isomerase (HPYRI), EC 5.3.1.22
   3-hydroxypyruvate <-> 2-Hydroxy-3-oxopropanoate  (cytosol)
   Genes: A1WE_RS20125 or A1WE_RS08615 or WP_000943568.1

4. tartronate semialdehyde reductase irreversible (TRSAR)
   2-Hydroxy-3-oxopropanoate + H+ + NADH -> D-glycerate + NAD+  (cytosol)
   Genes: (A1WE_RS20120 or A1WE_RS06155 or WP_000765828.1 or WP_001350452.1) or (A1WE_RS20120 or WP_001350452.1 or A1WE_RS06155 or WP_000765828.1)

5. Glycerate Kinase (GLYCK2), EC 2.7.1.165, 2.7.1.31
   ATP + D-glycerate -> D-Glycerate 2-phosphate + ADP + H+  (cytosol)
   Genes: WP_001350223.1 or A1WE_RS14280 or A1WE_RS10170

6. tartronate semialdehyde reductase, NADP (TRSARry), EC 1.1.1.60
   2-Hydroxy-3-oxopropanoate + H+ + NADPH <-> D-glycerate + NADP+  (cytosol)
   Genes: (A1WE_RS20120 or A1WE_RS06155 or WP_000765828.1 or WP_001350452.1) or (A1WE_RS20120 or WP_000765828.1 or A1WE_RS06155 or WP_001350452.1)

7. Glyoxylate Oxidase (GLXO1)
   glyoxylate + H2O + NAD+ -> 2 H+ + NADH + oxalate(2-)  (cytosol)
   Genes: WP_001075697.1 or WP_000115980.1 or WP_000153502.1 or WP_000183974.1

8. Glyoxylate synthase, reversible (GLXS), EC 2.3.3.9
   CoA + H+ + L-malate <-> Acetyl-CoA + glyoxylate + H2O  (cytosol)
   Genes: 1182696.3.3465_45.peg or 1182696.3.4556_44.peg

9. Formate Dehydrogenase (FDH), EC 1.2.1.2
   Formate + NAD+ -> CO2 + NADH  (cytosol)
   Genes: A1WE_RS14895 or (A1WE_RS14910 or A1WE_RS14905) or A1WE_RS14900 or A1WE_RS14800 or (A1WE_RS02215 or A1WE_RS02220) or A1WE_RS02230 or A1WE_RS02225 or A1WE_RS02210

10. Glycolaldehyde dehydrogenase (GCALDDr), EC 1.2.1.21
   glycolaldehyde + H2O + NAD+ <-> glycolate + 2 H+ + NADH  (cytosol)
   Genes: A1WE_RS15170

11. Glycolate oxidase (GLYCTO1), EC 1.1.3.15
   glycolate + O2 -> glyoxylate + Hydrogen peroxide  (cytosol)
   Genes: A1WE_RS06915 and unknown gene

12. Glycolate oxidase (GLYCTO2), EC 1.1.3.15
   glycolate + Ubiquinone-8 -> glyoxylate + Ubiquinol-8  (cytosol)
   Genes: A1WE_RS06920 and A1WE_RS06925 and A1WE_RS06915

13. Glycolate oxidase (GLYCTO3), EC 1.1.3.15
   glycolate + Menaquinone 8 -> glyoxylate + Menaquinol 8  (cytosol)
   Genes: A1WE_RS06920 and A1WE_RS06925 and A1WE_RS06915

14. Glycolate oxidase (GLYCTO4), EC 1.1.3.15
   2-Demethylmenaquinone 8 + glycolate -> 2-Demethylmenaquinol 8 + glyoxylate  (cytosol)
   Genes: A1WE_RS06920 and A1WE_RS06925 and A1WE_RS06915

15. lacaldehyde reductase (S-propane-1,2-diol forming) (LCARS), EC 1.1.1.77
   H+ + (S)-lactaldehyde + NADH <-> (S)-propane-1,2-diol + NAD+  (cytosol)
   Genes: (WP_001350150.1 or A1WE_RS08320) or (A1WE_RS08320 or WP_001350150.1)

16. Phosphoglycolate Phosphatase (PGLYCP), EC 3.1.3.18
   2-phosphonatoglycolate(3-) + H2O -> glycolate + phosphate  (cytosol)
   Genes: A1WE_RS04880 or WP_001031712.1

17. (R,R)-tartrate carboxy-lyase (D-glycerate-forming), irreversible (TARCGLYLi)
   H+ + L-tartrate -> CO2 + D-glycerate  (cytosol)
   Genes: A1WE_RS0123985 and A1WE_RS0123985

18. L(+)-tartrate dehydratase (TARTD), EC 4.2.1.32
   L-tartrate -> H2O + Oxaloacetate  (cytosol)
   Genes: A1WE_RS06425 or A1WE_RS06430

19. tartrate dehydrogenase (TARTRDH), EC 1.1.1.93
   NAD+ + L-tartrate <-> H+ + NADH + Oxaloglycolate  (cytosol)
   Genes: (A1WE_RS0123985 and A1WE_RS0123985) or A1WE_RS0123985

20. meso-Tartaric acid:NAD+ oxidoreductase (TARTRDH2), EC 1.1.1.93
   NAD+ + meso-Tartrate <-> H+ + NADH + Oxaloglycolate  (cytosol)
   Genes: (A1WE_RS0123985 and A1WE_RS0123985) or A1WE_RS0123985